S13_minglc_871_04-11-2021 (andreas-wagner-uzh/community-assembly-2022): Transport (part 1 of 3)
Organism: an organism or community that the file does not name
775 reactions.
The model file names no subsystems; reactions are grouped by the subsystem or pathway that their identifiers have in BiGG, VMH, KEGG or MetaCyc, so a group may be only a fragment of its pathway.

1. ijo1366_T_ECOLI_1392_14GLUCANtexi
   14glucan [extracellular space] => 14glucan [periplasm]

2. ijo1366_T_ECOLI_1393_14GLUCANabcpp
   14glucan [periplasm] + H2O [cytosol] + ATP [cytosol] => 1,4-alpha-D-glucan [cytosol] + ADP [cytosol] + Phosphate [cytosol] + H+ [cytosol]

3. ijo1366_T_ECOLI_2034_SULFACtex
   sulfac [extracellular space] <=> sulfac [periplasm]

4. ijo1366_T_ECOLI_1633_SULFACabcpp
   H2O [cytosol] + ATP [cytosol] + sulfac [periplasm] => ADP [cytosol] + Phosphate [cytosol] + H+ [cytosol] + Sulfoacetate [cytosol]

5. ECOLI_1464_ACOLIPAtex_nottransport
   acolipa [periplasm] => acolipa [extracellular space]

6. ijo1366_T_ECOLI_1935_MALDtex
   D-Malate [extracellular space] <=> D-Malate [periplasm]

7. ijo1366_T_ECOLI_1367_MALDt2_2pp
   2 H+ [periplasm] + D-Malate [periplasm] => 2 H+ [cytosol] + mal-D [cytosol]

8. ijo1366_T_ECOLI_1818_GLYCAtex
   Glycerate [extracellular space] <=> Glycerate [periplasm]

9. ijo1366_T_ECOLI_1819_GLYCAt2rpp
   H+ [periplasm] + Glycerate [periplasm] <=> H+ [cytosol] + glyc-R [cytosol]

10. ijo1366_T_ECOLI_1544_CTBTabcpp
   H2O [cytosol] + ATP [cytosol] + 4-(Trimethylammonio)but-2-enoate [periplasm] => ADP [cytosol] + Phosphate [cytosol] + H+ [cytosol] + 4-(Trimethylammonio)but-2-enoate [cytosol]

11. ijo1366_T_ECOLI_1677_CTBTt2rpp
   H+ [periplasm] + 4-(Trimethylammonio)but-2-enoate [periplasm] <=> H+ [cytosol] + 4-(Trimethylammonio)but-2-enoate [cytosol]

12. ijo1366_T_ECOLI_1603_PA181abcpp
   H2O [cytosol] + ATP [cytosol] + 1,2-dioctadec-11-enoyl-sn-glycerol 3-phosphate [cytosol] => ADP [cytosol] + Phosphate [cytosol] + H+ [cytosol] + pa181 [periplasm]

13. ijo1366_T_ECOLI_1693_DAMPtex
   dAMP [extracellular space] <=> dAMP [periplasm]

14. ijo1366_T_ECOLI_1997_ORNtex
   2,5-Diaminopentanoate [extracellular space] <=> 2,5-Diaminopentanoate [periplasm]

15. ijo1366_T_ECOLI_1596_ORNabcpp
   H2O [cytosol] + ATP [cytosol] + 2,5-Diaminopentanoate [periplasm] => ADP [cytosol] + Phosphate [cytosol] + H+ [cytosol] + orn [cytosol]

16. ijo1366_T_ECOLI_1996_PTRCORNt7pp
   ptrc [periplasm] + orn [cytosol] <=> Putrescine [cytosol] + 2,5-Diaminopentanoate [periplasm]

17. ijo1366_T_ECOLI_1510_ARGORNt7pp
   arg-L [periplasm] + orn [cytosol] <=> L-Arginine [cytosol] + 2,5-Diaminopentanoate [periplasm]

18. ijo1366_T_ECOLI_1507_ARGt3pp
   L-Arginine [cytosol] + H+ [periplasm] => arg-L [periplasm] + H+ [cytosol]

19. ijo1366_T_ECOLI_1508_ARGtex
   arg-L [extracellular space] <=> arg-L [periplasm]

20. ijo1366_T_ECOLI_1509_ARGabcpp
   H2O [cytosol] + ATP [cytosol] + arg-L [periplasm] => ADP [cytosol] + Phosphate [cytosol] + L-Arginine [cytosol] + H+ [cytosol]

21. ijo1366_T_ECOLI_1476_ARGAGMt7pp
   arg-L [periplasm] + agm [cytosol] <=> L-Arginine [cytosol] + agm [periplasm]

22. ijo1366_T_ECOLI_1477_AGMtex
   agm [extracellular space] <=> agm [periplasm]

23. ijo1366_T_ECOLI_1763_FUMtex
   Fumarate [extracellular space] <=> Fumarate [periplasm]

24. ijo1366_T_ECOLI_1764_FUMt2_2pp
   2 H+ [periplasm] + Fumarate [periplasm] => 2 H+ [cytosol] + fum [cytosol]

25. T_ECOLI_1766_SUCFUMtpp
   Succinate [cytosol] + Fumarate [periplasm] <=> succ [periplasm] + fum [cytosol]

26. ijo1366_T_ECOLI_2032_SUCCtex
   Succinate [extracellular space] <=> succ [periplasm]

27. ijo1366_T_ECOLI_1373_SUCCt2_2pp
   succ [periplasm] + 2 H+ [periplasm] => Succinate [cytosol] + 2 H+ [cytosol]

28. ijo1366_T_ECOLI_2031_TARTRt7pp
   Succinate [cytosol] + tartr-L [periplasm] <=> succ [periplasm] + tartr-L [cytosol]

29. ijo1366_T_ECOLI_1377_SUCCt2_3pp
   succ [periplasm] + 3 H+ [periplasm] => Succinate [cytosol] + 3 H+ [cytosol]

30. ijo1366_T_ECOLI_1879_SUCCt3pp
   Succinate [cytosol] + H+ [periplasm] => succ [periplasm] + H+ [cytosol]

31. ijo1366_T_ECOLI_1658_CITt7pp
   Succinate [cytosol] + cit [periplasm] => succ [periplasm] + Citrate [cytosol]

32. Citrate transport out via proton antiport (periplasm)
   H+ [periplasm] + Citrate [cytosol] => H+ [cytosol] + cit [periplasm]

33. ijo1366_T_ECOLI_1657_CITtex
   cit [extracellular space] <=> cit [periplasm]

34. ijo1366_T_ECOLI_1765_FUMt2_3pp
   3 H+ [periplasm] + Fumarate [periplasm] => 3 H+ [cytosol] + fum [cytosol]

35. ijo1366_T_ECOLI_1940_MALTPTtexi
   maltpt [extracellular space] => maltpt [periplasm]

36. ijo1366_T_ECOLI_1584_MALTPTabcpp
   H2O [cytosol] + ATP [cytosol] + maltpt [periplasm] => ADP [cytosol] + Phosphate [cytosol] + H+ [cytosol] + Maltopentaose [cytosol]

37. ijo1366_T_ECOLI_1410_2AGPE181tipp
   2agpe181 [periplasm] => 2-Acyl-sn-glycero-3-phosphoethanolamine (n-C18:1) [cytosol]

38. ijo1366_T_ECOLI_1426_2AGPA160tipp
   2hdecg3p [periplasm] => 2-hexadecanoyl-sn-glycerol 3-phosphate [cytosol]

39. ijo1366_T_ECOLI_2022_SBTtex
   Sorbitol [extracellular space] <=> Sorbitol [periplasm]

40. ijo1366_T_ECOLI_2001_SBTptspp
   Phosphoenolpyruvate [cytosol] + Sorbitol [periplasm] => Pyruvate [cytosol] + sbt6p [cytosol]

41. ijo1366_T_ECOLI_1874_PYRt2rpp
   pyr [periplasm] + H+ [periplasm] <=> Pyruvate [cytosol] + H+ [cytosol]

42. ijo1366_T_ECOLI_2009_PPALtpp
   Propanal [cytosol] <=> Propanal [periplasm]

43. ijo1366_T_ECOLI_2010_PPALtex
   ppal [extracellular space] <=> Propanal [periplasm]

44. ijo1366_T_ECOLI_2014_PROGLYtex
   progly [extracellular space] <=> progly [periplasm]

45. ijo1366_T_ECOLI_1628_PROGLYabcpp
   H2O [cytosol] + ATP [cytosol] + progly [periplasm] => ADP [cytosol] + Phosphate [cytosol] + H+ [cytosol] + L-Prolinylglycine [cytosol]

46. ijo1366_T_ECOLI_1737_FE3DCITtonex
   H+ [periplasm] + fe3dcit [extracellular space] => H+ [cytosol] + fe3dcit [periplasm]

47. ijo1366_T_ECOLI_1553_FE3DCITabcpp
   H2O [cytosol] + ATP [cytosol] + fe3dcit [periplasm] => ADP [cytosol] + Phosphate [cytosol] + H+ [cytosol] + 2 Citrate [cytosol] + fe3 [cytosol]

48. ijo1366_T_ECOLI_2064_UREAtex
   urea [extracellular space] <=> urea [periplasm]

49. ijo1366_T_ECOLI_2065_UREAtpp
   urea [periplasm] <=> urea [cytosol]

50. ijo1366_T_ECOLI_1998_OROTtex
   orot [extracellular space] <=> orot [periplasm]

51. ijo1366_T_ECOLI_1372_OROTt2_2pp
   2 H+ [periplasm] + orot [periplasm] => 2 H+ [cytosol] + orot [cytosol]

52. ijo1366_T_ECOLI_1460_ACMUMtex
   acmum [extracellular space] => acmum [periplasm]

53. ijo1366_T_ECOLI_1461_ACMUMptspp
   Phosphoenolpyruvate [cytosol] + acmum [periplasm] => Pyruvate [cytosol] + N-acetylmuramate 6-phosphate [cytosol]

54. ijo1366_T_ECOLI_1929_LCTStex
   lcts [extracellular space] <=> LACT [periplasm]

55. ijo1366_T_ECOLI_1853_LCTStpp
   H+ [periplasm] + LACT [periplasm] <=> H+ [cytosol] + LACT [cytosol]

56. ijo1366_T_ECOLI_1852_LCTSt3ipp
   H+ [periplasm] + LACT [cytosol] => H+ [cytosol] + LACT [periplasm]

57. ijo1366_T_ECOLI_1903_H2St1pp
   H2S [cytosol] => h2s [periplasm]

58. ijo1366_T_ECOLI_1904_H2Stex
   h2s [extracellular space] <=> h2s [periplasm]

59. ijo1366_T_ECOLI_1957_MMETtex
   mmet [extracellular space] <=> mmet [periplasm]

60. ijo1366_T_ECOLI_1860_MMETt2pp
   H+ [periplasm] + mmet [periplasm] => H+ [cytosol] + mmet [cytosol]

61. ijo1366_T_ECOLI_1947_MANGLYCtex
   manglyc [extracellular space] <=> manglyc [periplasm]

62. ijo1366_T_ECOLI_1948_MANGLYCptspp
   Phosphoenolpyruvate [cytosol] + manglyc [periplasm] => Pyruvate [cytosol] + 2(alpha-D-Mannosyl-6-phosphate)-D-glycerate [cytosol]

63. ijo1366_T_ECOLI_1761_FUCtex
   fuc-L [extracellular space] <=> fuc-L [periplasm]

64. ijo1366_T_ECOLI_1762_FUCtpp
   H+ [periplasm] + fuc-L [periplasm] <=> H+ [cytosol] + fuc-L [cytosol]

65. ijo1366_T_ECOLI_1800_GLCNtex
   glcn [extracellular space] <=> glcn [periplasm]

66. ijo1366_T_ECOLI_1801_GLCNt2rpp
   H+ [periplasm] + glcn [periplasm] <=> H+ [cytosol] + glcn [cytosol]

67. ijo1366_T_ECOLI_2033_SUCRtex
   sucr [extracellular space] <=> sucr [periplasm]

68. ijo1366_T_ECOLI_2002_SUCptspp
   Phosphoenolpyruvate [cytosol] + sucr [periplasm] => Pyruvate [cytosol] + suc6p [cytosol]

69. ijo1366_T_ECOLI_1543_CRNabcpp
   H2O [cytosol] + ATP [cytosol] + crn [periplasm] => ADP [cytosol] + Phosphate [cytosol] + H+ [cytosol] + crn [cytosol]

70. ijo1366_T_ECOLI_1674_CRNt2rpp
   H+ [periplasm] + crn [periplasm] <=> H+ [cytosol] + crn [cytosol]

71. ijo1366_T_ECOLI_2007_PNTOtex
   pnto-R [extracellular space] <=> pnto-R [periplasm]

72. ijo1366_T_ECOLI_1969_PNTOt4pp
   pnto-R [periplasm] + na1 [periplasm] => pnto-R [cytosol] + na1 [cytosol]

73. ijo1366_T_ECOLI_1864_NAt3pp
   H+ [periplasm] + na1 [cytosol] => H+ [cytosol] + na1 [periplasm]

74. ijo1366_T_ECOLI_1813_GLYt4pp
   gly [periplasm] + na1 [periplasm] => Glycine [cytosol] + na1 [cytosol]

75. ijo1366_GLYt2pp_copy2
   gly [periplasm] + H+ [periplasm] <=> Glycine [cytosol] + H+ [cytosol]

76. ijo1366_T_ECOLI_1369_NAt3_2pp
   2 H+ [periplasm] + na1 [cytosol] => 2 H+ [cytosol] + na1 [periplasm]

77. ijo1366_T_ECOLI_1810_GLUt4pp
   glu-L [periplasm] + na1 [periplasm] => L-Glutamate [cytosol] + na1 [cytosol]

78. ijo1366_T_ECOLI_1809_GLUt2rpp
   glu-L [periplasm] + H+ [periplasm] <=> L-Glutamate [cytosol] + H+ [cytosol]

79. ijo1366_T_ECOLI_1440_GLUABUTt7pp
   glu-L [periplasm] + 4abut [cytosol] <=> L-Glutamate [cytosol] + 4abut [periplasm]

80. ijo1366_T_ECOLI_1442_ABUTt2pp
   H+ [periplasm] + 4abut [periplasm] => H+ [cytosol] + 4abut [cytosol]

81. ijo1366_T_ECOLI_1441_ABUTtex
   4abut [extracellular space] <=> 4abut [periplasm]

82. ijo1366_T_ECOLI_1375_NAt3_1p5pp
   3 H+ [periplasm] + 2 na1 [cytosol] => 3 H+ [cytosol] + 2 na1 [periplasm]

83. ijo1366_T_ECOLI_1972_SERt4pp
   ser-L [periplasm] + na1 [periplasm] => L-Serine [cytosol] + na1 [cytosol]

84. ijo1366_T_ECOLI_1877_SERt2rpp
   ser-L [periplasm] + H+ [periplasm] <=> L-Serine [cytosol] + H+ [cytosol]

85. ijo1366_T_ECOLI_1647_CAt6pp
   Ca2+ [cytosol] + na1 [periplasm] <=> ca2 [periplasm] + na1 [cytosol]

86. ijo1366_T_ECOLI_1648_CA2tex
   ca2 [extracellular space] <=> ca2 [periplasm]

87. ijo1366_T_ECOLI_1448_ACt4pp
   ac [periplasm] + na1 [periplasm] => Acetate [cytosol] + na1 [cytosol]

88. ijo1366_T_ECOLI_1447_ACt2rpp
   ac [periplasm] + H+ [periplasm] <=> Acetate [cytosol] + H+ [cytosol]

89. ijo1366_T_ECOLI_1827_GLYCLTt4pp
   glyclt [periplasm] + na1 [periplasm] => glyclt [cytosol] + na1 [cytosol]

90. ijo1366_T_ECOLI_1826_GLYCLTt2rpp
   H+ [periplasm] + glyclt [periplasm] <=> H+ [cytosol] + glyclt [cytosol]

91. ijo1366_T_ECOLI_1971_PROt4pp
   pro-L [periplasm] + na1 [periplasm] => L-Proline [cytosol] + na1 [cytosol]

92. ijo1366_T_ECOLI_1871_PROt2rpp
   H+ [periplasm] + pro-L [periplasm] <=> H+ [cytosol] + L-Proline [cytosol]

93. ijo1366_T_ECOLI_1970_PPAt4pp
   ppa [periplasm] + na1 [periplasm] => ppa [cytosol] + na1 [cytosol]

94. ijo1366_T_ECOLI_1973_THRt4pp
   thr-L [periplasm] + na1 [periplasm] => L-Threonine [cytosol] + na1 [cytosol]

95. ijo1366_T_ECOLI_1880_THRt2pp
   H+ [periplasm] + L-Threonine [cytosol] => H+ [cytosol] + thr-L [periplasm]

96. ijo1366_T_ECOLI_1636_THRabcpp
   H2O [cytosol] + ATP [cytosol] + thr-L [periplasm] => ADP [cytosol] + Phosphate [cytosol] + H+ [cytosol] + L-Threonine [cytosol]

97. ijo1366_T_ECOLI_1881_THRt2rpp
   H+ [periplasm] + thr-L [periplasm] <=> H+ [cytosol] + L-Threonine [cytosol]

98. ijo1366_T_ECOLI_2039_THRtex
   thr-L [extracellular space] <=> thr-L [periplasm]

99. ijo1366_T_ECOLI_1918_INOSTt4pp
   inost [periplasm] + na1 [periplasm] => inost [cytosol] + na1 [cytosol]

100. ijo1366_T_ECOLI_1487_ALAt4pp
   L-Alanine [periplasm] + na1 [periplasm] => L-Alanine [cytosol] + na1 [cytosol]

101. ijo1366_ALAt2pp_copy2
   L-Alanine [periplasm] + H+ [periplasm] <=> L-Alanine [cytosol] + H+ [cytosol]

102. ijo1366_T_ECOLI_1806_GLCUR1Ptex
   glcur1p [extracellular space] <=> glcur1p [periplasm]

103. ijo1366_T_ECOLI_1785_GALTtex
   galt [extracellular space] <=> galt [periplasm]

104. ijo1366_T_ECOLI_1786_GALTptspp
   Phosphoenolpyruvate [cytosol] + galt [periplasm] => Pyruvate [cytosol] + galt1p [cytosol]

105. ijo1366_T_ECOLI_1772_G3PStex
   g3ps [extracellular space] <=> g3ps [periplasm]

106. ijo1366_T_ECOLI_1563_G3PSabcpp
   H2O [cytosol] + ATP [cytosol] + g3ps [periplasm] => ADP [cytosol] + Phosphate [cytosol] + H+ [cytosol] + g3ps [cytosol]

107. T_ECOLI_254_DM_4HBA
   4hba [cytosol] => 4hba [extracellular space]

108. ijo1366_T_ECOLI_1615_PG161abcpp
   H2O [cytosol] + ATP [cytosol] + Phosphatidylglycerol (dihexadec-9-enoyl, n-C16:1) [cytosol] => ADP [cytosol] + Phosphate [cytosol] + H+ [cytosol] + pg161 [periplasm]

109. ijo1366_T_ECOLI_1457_ACGAM1Ptex
   acgam1p [extracellular space] <=> acgam1p [periplasm]

110. ijo1366_T_ECOLI_2074_Zn2tex
   zn2 [extracellular space] <=> Zn2+ [periplasm]

111. ijo1366_T_ECOLI_1642_ZNabcpp
   H2O [cytosol] + ATP [cytosol] + Zn2+ [periplasm] => ADP [cytosol] + Phosphate [cytosol] + Zn2+ [cytosol] + H+ [cytosol]

112. ijo1366_T_ECOLI_1896_ZN2t3pp
   Zn2+ [cytosol] + H+ [periplasm] => Zn2+ [periplasm] + H+ [cytosol]

113. ijo1366_T_ECOLI_2075_ZN2tpp
   Zn2+ [periplasm] => Zn2+ [cytosol]

114. ijo1366_T_ECOLI_1641_ZN2abcpp
   H2O [cytosol] + ATP [cytosol] + Zn2+ [cytosol] => ADP [cytosol] + Phosphate [cytosol] + Zn2+ [periplasm] + H+ [cytosol]

115. ijo1366_T_ECOLI_1723_ETHAtex
   etha [extracellular space] <=> etha [periplasm]

116. ijo1366_T_ECOLI_1724_ETHAt2pp
   H+ [periplasm] + etha [periplasm] => H+ [cytosol] + etha [cytosol]

117. ijo1366_T_ECOLI_1598_PA140abcpp
   H2O [cytosol] + ATP [cytosol] + 1,2-ditetradecanoyl-sn-glycerol 3-phosphate [cytosol] => ADP [cytosol] + Phosphate [cytosol] + H+ [cytosol] + pa140 [periplasm]

118. ijo1366_T_ECOLI_1414_2AGPG160tipp
   2agpg160 [periplasm] => 2-Acyl-sn-glycero-3-phosphoglycerol (n-C16:0) [cytosol]

119. ijo1366_T_ECOLI_1455_ACGAtex
   acgam [extracellular space] <=> acgam [periplasm]

120. ijo1366_T_ECOLI_1456_ACGAptspp
   Phosphoenolpyruvate [cytosol] + acgam [periplasm] => Pyruvate [cytosol] + acgam6p [cytosol]

121. ijo1366_T_ECOLI_1725_ETHSO3tex
   ethso3 [extracellular space] <=> ethso3 [periplasm]

122. ijo1366_T_ECOLI_1550_ETHSO3abcpp
   H2O [cytosol] + ATP [cytosol] + ethso3 [periplasm] => ADP [cytosol] + Phosphate [cytosol] + H+ [cytosol] + Ethanesulfonate [cytosol]

123. ijo1366_T_ECOLI_1750_FORtex
   for [extracellular space] <=> for [periplasm]

124. ECOLI_1752_FDH4pp_nottransport
   for [periplasm] + 2 H+ [cytosol] + Q [cytosol] => CO2 [cytosol] + H+ [periplasm] + QH2 [cytosol]

125. ijo1366_ECOLI_1987_NO3R1bpp_nottransport
   Nitrate [periplasm] + QH2 [cytosol] => H2O [periplasm] + Nitrite [periplasm] + Q [cytosol]

126. ijo1366_T_ECOLI_1366_NTRIR4pp
   2 H+ [periplasm] + Nitrite [periplasm] + 3 Menaquinol [cytosol] => 2 H2O [periplasm] + 3 mql7 [cytosol] + nh4 [periplasm]

127. ijo1366_T_ECOLI_1360_HYD2pp
   2 H+ [cytosol] + H2 [cytosol] + mql7 [cytosol] => 2 H+ [periplasm] + Menaquinol [cytosol]

128. ijo1366_ECOLI_1709_DMSOR1pp_nottransport
   Menaquinol [cytosol] + DMSO [periplasm] => H2O [periplasm] + Methyl sulfide [periplasm] + mql7 [cytosol]

129. ijo1366_T_ECOLI_1707_DMStex
   dms [extracellular space] <=> Methyl sulfide [periplasm]

130. ijo1366_T_ECOLI_1379_NADH17pp
   NADH [cytosol] + 4 H+ [cytosol] + mql7 [cytosol] => NAD [cytosol] + 3 H+ [periplasm] + Menaquinol [cytosol]

131. ijo1366_ECOLI_1963_NO3R2bpp_nottransport
   Nitrate [periplasm] + Menaquinol [cytosol] => H2O [periplasm] + Nitrite [periplasm] + mql7 [cytosol]

132. ijo1366_T_ECOLI_1866_NO2t2rpp
   H+ [periplasm] + Nitrite [periplasm] <=> H+ [cytosol] + no2 [cytosol]

133. ijo1366_T_ECOLI_1984_NO3t7pp
   no2 [cytosol] + Nitrate [periplasm] => Nitrite [periplasm] + no3 [cytosol]

134. ijo1366_T_ECOLI_1371_NTRIR3pp
   2 H+ [periplasm] + Nitrite [periplasm] + 3 QH2 [cytosol] => 2 H2O [periplasm] + 3 Q [cytosol] + nh4 [periplasm]

135. ijo1366_ECOLI_1798_GLCDpp_nottransport
   H2O [periplasm] + glc-D [periplasm] + Q [cytosol] => H+ [periplasm] + glcn [periplasm] + QH2 [cytosol]

136. ijo1366_T_ECOLI_1378_CYTBO3_4pp
   0.5 O2 [cytosol] + 4 H+ [cytosol] + QH2 [cytosol] => H2O [cytosol] + 4 H+ [periplasm] + Q [cytosol]

137. ijo1366_T_ECOLI_1380_NADH16pp
   NADH [cytosol] + 4 H+ [cytosol] + Q [cytosol] => NAD [cytosol] + 3 H+ [periplasm] + QH2 [cytosol]

138. ijo1366_T_ECOLI_1365_NO3R1pp
   2 H+ [cytosol] + no3 [cytosol] + QH2 [cytosol] => H2O [cytosol] + 2 H+ [periplasm] + no2 [cytosol] + Q [cytosol]

139. ijo1366_T_ECOLI_1361_HYD1pp
   2 H+ [cytosol] + H2 [cytosol] + Q [cytosol] => 2 H+ [periplasm] + QH2 [cytosol]

140. ijo1366_T_ECOLI_1359_CYTBDpp
   0.5 O2 [cytosol] + 2 H+ [cytosol] + QH2 [cytosol] => H2O [cytosol] + 2 H+ [periplasm] + Q [cytosol]

141. Formate dehydrogenase (quinone-8) (periplasm)
   for [periplasm] + 2 H+ [cytosol] + Q [cytosol] => co2 [periplasm] + H+ [periplasm] + QH2 [cytosol]

142. ijo1366_T_ECOLI_1985_NO2tex
   no2 [extracellular space] <=> Nitrite [periplasm]

143. ijo1366_T_ECOLI_1364_NO3R2pp
   2 H+ [cytosol] + no3 [cytosol] + Menaquinol [cytosol] => H2O [cytosol] + 2 H+ [periplasm] + no2 [cytosol] + mql7 [cytosol]

144. ECOLI_1751_FDH5pp_nottransport
   for [periplasm] + 2 H+ [cytosol] + mql7 [cytosol] => CO2 [cytosol] + H+ [periplasm] + Menaquinol [cytosol]

145. ijo1366_T_ECOLI_1363_CYTBD2pp
   0.5 O2 [cytosol] + 2 H+ [cytosol] + Menaquinol [cytosol] => H2O [cytosol] + 2 H+ [periplasm] + mql7 [cytosol]

146. Formate Dehydrogenase (menaquinone-8) (periplasm)
   for [periplasm] + 2 H+ [cytosol] + mql7 [cytosol] => co2 [periplasm] + H+ [periplasm] + Menaquinol [cytosol]

147. ijo1366_ECOLI_1863_TMAOR1pp_nottransport
   H+ [periplasm] + tmao [periplasm] + Menaquinol [cytosol] => H2O [periplasm] + tma [periplasm] + mql7 [cytosol]

148. ijo1366_T_ECOLI_2043_TMAtex
   tma [extracellular space] <=> tma [periplasm]

149. ijo1366_T_ECOLI_1753_FORt2pp
   for [periplasm] + H+ [periplasm] => for [cytosol] + H+ [cytosol]

150. ijo1366_T_ECOLI_1749_FORtppi
   for [cytosol] => for [periplasm]

151. ijo1366_T_ECOLI_1823_GLYC3Ptex
   glyc3p [extracellular space] <=> glyc3p [periplasm]

152. ijo1366_T_ECOLI_1569_GLYC3Pabcpp
   H2O [cytosol] + ATP [cytosol] + glyc3p [periplasm] => ADP [cytosol] + Phosphate [cytosol] + H+ [cytosol] + Glycerol-3-phosphate [cytosol]

153. ijo1366_T_ECOLI_1824_GLYC3Pt6pp
   Phosphate [cytosol] + glyc3p [periplasm] => Phosphate [periplasm] + Glycerol-3-phosphate [cytosol]

154. ijo1366_T_ECOLI_1976_NH4tex
   nh4 [extracellular space] <=> nh4 [periplasm]

155. ijo1366_T_ECOLI_1730_FALDtex
   fald [extracellular space] <=> fald [periplasm]

156. ijo1366_T_ECOLI_1731_FALDtpp
   fald [periplasm] <=> Formaldehyde [cytosol]

157. ijo1366_T_ECOLI_2016_PSERtex
   pser-L [extracellular space] <=> pser-L [periplasm]

158. ijo1366_T_ECOLI_1936_MALtex
   mal-L [extracellular space] <=> mal-L [periplasm]

159. ijo1366_T_ECOLI_1376_MALt2_3pp
   3 H+ [periplasm] + mal-L [periplasm] => 3 H+ [cytosol] + L-Malate [cytosol]

160. L-malate transport out via proton antiport (periplasm)
   H+ [periplasm] + L-Malate [cytosol] => H+ [cytosol] + mal-L [periplasm]

161. ijo1366_T_ECOLI_1368_MALt2_2pp
   2 H+ [periplasm] + mal-L [periplasm] => 2 H+ [cytosol] + L-Malate [cytosol]

162. ijo1366_T_ECOLI_1650_CBL1tonex
   H+ [periplasm] + cbl1 [extracellular space] => H+ [cytosol] + cbl1 [periplasm]

163. ijo1366_T_ECOLI_1525_CBL1abcpp
   H2O [cytosol] + ATP [cytosol] + cbl1 [periplasm] => ADP [cytosol] + Phosphate [cytosol] + H+ [cytosol] + cbl1 [cytosol]

164. ijo1366_T_ECOLI_1687_CYStex
   cys-L [extracellular space] <=> cys-L [periplasm]

165. ijo1366_T_ECOLI_1549_CYSabcpp
   H2O [cytosol] + ATP [cytosol] + cys-L [periplasm] => ADP [cytosol] + Phosphate [cytosol] + H+ [cytosol] + L-Cysteine [cytosol]

166. ijo1366_T_ECOLI_1548_CYSabc2pp
   H2O [cytosol] + ATP [cytosol] + L-Cysteine [cytosol] => ADP [cytosol] + Phosphate [cytosol] + H+ [cytosol] + cys-L [periplasm]

167. ijo1366_T_ECOLI_1686_CYStpp
   L-Cysteine [cytosol] => cys-L [periplasm]

168. T_ECOLI_1739_FE3HOXUtex
   H+ [periplasm] + fe3hox-un [cytosol] => H+ [cytosol] + fe3hox-un [periplasm]

169. T_ECOLI_1740_FE3HOXUtpp
   H+ [periplasm] + fe3hox-un [periplasm] => H+ [cytosol] + fe3hox-un [extracellular space]

170. Fe(III)hydroxamate unloaded secretion (extracellular)
   H+ [periplasm] + fe3hox-un [periplasm] => H+ [cytosol] + fe3hox-un [extracellular space]

171. ijo1366_T_ECOLI_1779_GALCTtex
   galct-D [extracellular space] <=> galct-D [periplasm]

172. ijo1366_T_ECOLI_1780_GALCTt2rpp
   H+ [periplasm] + galct-D [periplasm] <=> H+ [cytosol] + galct-D [cytosol]

173. ijo1366_T_ECOLI_1685_CYSDtex
   cys-D [extracellular space] <=> D-Cysteine [periplasm]

174. ijo1366_T_ECOLI_1547_CYSDabcpp
   H2O [cytosol] + ATP [cytosol] + D-Cysteine [periplasm] => ADP [cytosol] + Phosphate [cytosol] + H+ [cytosol] + D-Cysteine [cytosol]

175. ijo1366_T_ECOLI_1828_GMPtex
   gmp [extracellular space] <=> gmp [periplasm]

176. ijo1366_T_ECOLI_1775_GALBDtex
   gal-bD [extracellular space] <=> gal-bD [periplasm]

177. ijo1366_T_ECOLI_1604_PE120abcpp
   H2O [cytosol] + ATP [cytosol] + Phosphatidylethanolamine (didodecanoyl, n-C12:0) [cytosol] => ADP [cytosol] + Phosphate [cytosol] + H+ [cytosol] + pe120 [periplasm]

178. ijo1366_T_ECOLI_1662_CO2tpp
   co2 [periplasm] <=> CO2 [cytosol]

179. ijo1366_T_ECOLI_2070_XMPtex
   xmp [extracellular space] <=> xmp [periplasm]

180. ijo1366_T_ECOLI_1387_12DGR181tipp
   12dgr181 [periplasm] => 1,2-Diacyl-sn-glycerol (dioctadec-11-enoyl, n-C18:1) [cytosol]

181. ijo1366_T_ECOLI_1425_2AGPA161tipp
   2hdec9eg3p [periplasm] => 2-hexadec-9-enoyl-sn-glycerol 3-phosphate [cytosol]

182. ijo1366_T_ECOLI_2018_PYRtex
   Pyruvate [extracellular space] <=> pyr [periplasm]

183. ijo1366_T_ECOLI_2046_TRPtex
   trp-L [extracellular space] <=> trp-L [periplasm]

184. ijo1366_T_ECOLI_1885_TRPt2rpp
   trp-L [periplasm] + H+ [periplasm] <=> L-Tryptophan [cytosol] + H+ [cytosol]

185. ijo1366_T_ECOLI_2015_PSCLYStex
   psclys [extracellular space] <=> psclys [periplasm]

186. ijo1366_T_ECOLI_1872_PSCLYSt2pp
   H+ [periplasm] + psclys [periplasm] => H+ [cytosol] + Psicoselysine [cytosol]

187. ijo1366_T_ECOLI_1413_2AGPG141tipp
   2agpg141 [periplasm] => 2-Acyl-sn-glycero-3-phosphoglycerol (n-C14:1) [cytosol]

188. ijo1366_ECOLI_1497_AGM3Pt2pp_nottransport
   H+ [periplasm] + anhgm3p [periplasm] => H+ [cytosol] + N-Acetyl-D-glucosamine(anhydrous)N-Acetylmuramyl-tripeptide [cytosol]

189. ijo1366_T_ECOLI_1390_12PPDStex
   12ppd-S [extracellular space] <=> 12ppd-S [periplasm]

190. ijo1366_T_ECOLI_1391_12PPDStpp
   12ppd-S [periplasm] <=> 12ppd-S [cytosol]

191. ijo1366_T_ECOLI_2023_DSERtex
   ser-D [extracellular space] <=> ser-D [periplasm]

192. ijo1366_T_ECOLI_1876_DSERt2pp
   H+ [periplasm] + ser-D [periplasm] => H+ [cytosol] + ser-D [cytosol]

193. ijo1366_T_ECOLI_1622_PGP161abcpp
   H2O [cytosol] + ATP [cytosol] + Phosphatidylglycerophosphate (dihexadec-9-enoyl, n-C16:1) [cytosol] => ADP [cytosol] + Phosphate [cytosol] + H+ [cytosol] + pgp161 [periplasm]

194. ijo1366_T_ECOLI_1776_GALtex
   gal [extracellular space] <=> gal [periplasm]

195. ijo1366_T_ECOLI_1564_GALabcpp
   H2O [cytosol] + ATP [cytosol] + gal [periplasm] => ADP [cytosol] + Phosphate [cytosol] + H+ [cytosol] + gal [cytosol]

196. ijo1366_T_ECOLI_1777_GALt2pp
   H+ [periplasm] + gal [periplasm] => H+ [cytosol] + gal [cytosol]

197. ijo1366_T_ECOLI_1433_3CMPtex
   3'-CMP [extracellular space] <=> 3cmp [periplasm]

198. ijo1366_T_ECOLI_1655_CHLtex
   chol [extracellular space] <=> chol [periplasm]

199. ijo1366_T_ECOLI_1528_CHLabcpp
   H2O [cytosol] + ATP [cytosol] + chol [periplasm] => ADP [cytosol] + Phosphate [cytosol] + H+ [cytosol] + chol [cytosol]

200. ijo1366_T_ECOLI_1656_CHLt2pp
   H+ [periplasm] + chol [periplasm] => H+ [cytosol] + chol [cytosol]

201. ijo1366_T_ECOLI_1927_4PEPTtex
   LalaDgluMdapDala [extracellular space] <=> LalaDgluMdapDala [periplasm]

202. ijo1366_ECOLI_1928_4PEPTabcpp_nottransport
   H2O [cytosol] + ATP [cytosol] + LalaDgluMdapDala [periplasm] => ADP [cytosol] + Phosphate [cytosol] + H+ [cytosol] + L-alanine-D-glutamate-meso-2,6-diaminoheptanedioate-D-alanine [cytosol]

203. ijo1366_T_ECOLI_1453_ACGALtex
   acgal [extracellular space] <=> acgal [periplasm]

204. ijo1366_T_ECOLI_1978_NI2tex
   ni2 [extracellular space] <=> ni2 [periplasm]

205. ijo1366_T_ECOLI_1595_NI2uabcpp
   H2O [cytosol] + ATP [cytosol] + ni2 [periplasm] => ADP [cytosol] + Phosphate [cytosol] + H+ [cytosol] + ni2 [cytosol]

206. ijo1366_T_ECOLI_1594_NI2abcpp
   H2O [cytosol] + ATP [cytosol] + ni2 [cytosol] => ADP [cytosol] + Phosphate [cytosol] + H+ [cytosol] + ni2 [periplasm]

207. ijo1366_T_ECOLI_1979_NI2tpp
   ni2 [periplasm] => ni2 [cytosol]

208. ijo1366_T_ECOLI_1865_NI2t3pp
   H+ [periplasm] + ni2 [cytosol] => H+ [cytosol] + ni2 [periplasm]

209. ijo1366_T_ECOLI_1726_ETOHtex
   etoh [extracellular space] <=> etoh [periplasm]

210. T_ECOLI_1727_ETOHt2rpp
   H+ [periplasm] + etoh [periplasm] <=> H+ [cytosol] + etoh [cytosol]

211. Ethanol reversible transport via diffusion (periplasm)
   etoh [periplasm] <=> etoh [cytosol]

212. ijo1366_T_ECOLI_1398_23CGMPtex
   23cgmp [extracellular space] <=> 23cgmp [periplasm]

213. ijo1366_T_ECOLI_1597_PA120abcpp
   H2O [cytosol] + ATP [cytosol] + 1,2-didodecanoyl-sn-glycerol 3-phosphate [cytosol] => ADP [cytosol] + Phosphate [cytosol] + H+ [cytosol] + pa120 [periplasm]

214. T_ECOLI_1115_DM_OXAM
   oxam [cytosol] => oxam [extracellular space]

215. ijo1366_T_ECOLI_1612_PG140abcpp
   H2O [cytosol] + ATP [cytosol] + Phosphatidylglycerol (ditetradecanoyl, n-C14:0) [cytosol] => ADP [cytosol] + Phosphate [cytosol] + H+ [cytosol] + pg140 [periplasm]

216. ijo1366_T_ECOLI_1458_ACMANAtex
   acmana [extracellular space] <=> acmana [periplasm]

217. ijo1366_T_ECOLI_1459_ACMANAptspp
   Phosphoenolpyruvate [cytosol] + acmana [periplasm] => Pyruvate [cytosol] + acmanap [cytosol]

218. ijo1366_T_ECOLI_1419_DDGLCNtex
   2ddglcn [extracellular space] <=> 2ddglcn [periplasm]

219. ijo1366_T_ECOLI_1420_DDGLCNt2rpp
   H+ [periplasm] + 2ddglcn [periplasm] <=> H+ [cytosol] + 2ddglcn [cytosol]

220. ijo1366_T_ECOLI_1773_G6Ptex
   g6p [extracellular space] <=> g6p [periplasm]

221. ijo1366_T_ECOLI_1774_G6Pt6_2pp
   2 Phosphate [cytosol] + g6p [periplasm] => 2 Phosphate [periplasm] + D-glucose-6-phosphate [cytosol]

222. ijo1366_T_ECOLI_1617_PG181abcpp
   H2O [cytosol] + ATP [cytosol] + Phosphatidylglycerol (dioctadec-11-enoyl, n-C18:1) [cytosol] => ADP [cytosol] + Phosphate [cytosol] + H+ [cytosol] + pg181 [periplasm]

223. ijo1366_T_ECOLI_1990_O2tex
   o2 [extracellular space] <=> O2 [periplasm]

224. ijo1366_T_ECOLI_1682_CYANtex
   cyan [extracellular space] <=> cyan [periplasm]

225. ijo1366_T_ECOLI_1911_HYXNtex
   hxan [extracellular space] <=> hxan [periplasm]

226. ijo1366_T_ECOLI_1912_HYXNtpp
   hxan [periplasm] <=> HYXN [cytosol]

227. ijo1366_T_ECOLI_1451_ACALDtex
   Acetaldehyde [extracellular space] <=> acald [periplasm]

228. ijo1366_T_ECOLI_1452_ACALDtpp
   acald [periplasm] <=> Acetaldehyde [cytosol]

229. ijo1366_T_ECOLI_1606_PE141abcpp
   H2O [cytosol] + ATP [cytosol] + Phosphatidylethanolamine (ditetradec-7-enoyl, n-C14:1) [cytosol] => ADP [cytosol] + Phosphate [cytosol] + H+ [cytosol] + pe141 [periplasm]

230. ijo1366_T_ECOLI_1683_CYNTtex
   cynt [extracellular space] <=> cynt [periplasm]

231. ijo1366_T_ECOLI_1684_CYNTt2pp
   H+ [periplasm] + cynt [periplasm] => H+ [cytosol] + cynt [cytosol]

232. ijo1366_T_ECOLI_1437_HPPPNtex
   3hpppn [extracellular space] <=> 3hpppn [periplasm]

233. ijo1366_T_ECOLI_1438_HPPPNt2rpp
   3hpppn [periplasm] + H+ [periplasm] <=> 3-(3-hydroxy-phenyl)propionate [cytosol] + H+ [cytosol]

234. ijo1366_T_ECOLI_1841_HOMt2pp
   H+ [periplasm] + hom-L [cytosol] => H+ [cytosol] + hom-L [periplasm]

235. ijo1366_T_ECOLI_1909_HOMtex
   hom-L [extracellular space] <=> hom-L [periplasm]

236. ijo1366_T_ECOLI_1757_FRULYStex
   frulys [extracellular space] <=> frulys [periplasm]

237. ijo1366_T_ECOLI_1758_FRULYSt2pp
   H+ [periplasm] + frulys [periplasm] => H+ [cytosol] + Fructoselysine [cytosol]

238. ijo1366_T_ECOLI_1787_GALURtex
   galur [extracellular space] <=> galur [periplasm]

239. ijo1366_T_ECOLI_1788_GALURt2rpp
   H+ [periplasm] + galur [periplasm] <=> H+ [cytosol] + galur [cytosol]

240. ijo1366_T_ECOLI_1789_GAMtex
   gam [extracellular space] <=> gam [periplasm]

241. ijo1366_T_ECOLI_1790_GAMptspp
   Phosphoenolpyruvate [cytosol] + gam [periplasm] => Pyruvate [cytosol] + gam6p [cytosol]

242. ijo1366_T_ECOLI_1804_GLCURtex
   Glucuronate [extracellular space] <=> glcur [periplasm]

243. ijo1366_T_ECOLI_1805_GLCURt2rpp
   H+ [periplasm] + glcur [periplasm] <=> H+ [cytosol] + glcur [cytosol]

244. ijo1366_T_ECOLI_2028_SO3tex
   so3 [extracellular space] <=> so3 [periplasm]

245. ijo1366_T_ECOLI_1908_HIStex
   his-L [extracellular space] <=> his-L [periplasm]

246. ijo1366_T_ECOLI_1840_HISt2rpp
   H+ [periplasm] + his-L [periplasm] <=> H+ [cytosol] + L-Histidine [cytosol]

247. ijo1366_T_ECOLI_1573_HISabcpp
   H2O [cytosol] + ATP [cytosol] + his-L [periplasm] => ADP [cytosol] + Phosphate [cytosol] + H+ [cytosol] + L-Histidine [cytosol]

248. ijo1366_T_ECOLI_1626_PIuabcpp
   H2O [cytosol] + ATP [cytosol] + Phosphate [periplasm] => ADP [cytosol] + 2 Phosphate [cytosol] + H+ [cytosol]

249. ijo1366_T_ECOLI_1680_CU2tex
   cu2 [extracellular space] <=> cu2 [periplasm]

250. ijo1366_T_ECOLI_1681_CU2tpp
   cu2 [periplasm] => cu2 [cytosol]

251. ijo1366_T_ECOLI_1546_CU2abcpp
   H2O [cytosol] + ATP [cytosol] + cu2 [cytosol] => ADP [cytosol] + Phosphate [cytosol] + H+ [cytosol] + cu2 [periplasm]

252. ijo1366_T_ECOLI_1811_GLYtex
   gly [extracellular space] <=> gly [periplasm]

253. ijo1366_T_ECOLI_1812_GLYt2pp
   gly [periplasm] + H+ [periplasm] => Glycine [cytosol] + H+ [cytosol]

254. ijo1366_T_ECOLI_2071_XTSNtex
   xtsn [extracellular space] <=> xtsn [periplasm]

255. ijo1366_T_ECOLI_1893_XTSNt2rpp
   H+ [periplasm] + xtsn [periplasm] <=> H+ [cytosol] + xtsn [cytosol]

256. ijo1366_T_ECOLI_2067_VALtex
   val-L [extracellular space] <=> L-Valine [periplasm]

257. ijo1366_T_ECOLI_1891_VALt2rpp
   H+ [periplasm] + L-Valine [periplasm] <=> H+ [cytosol] + L-Valine [cytosol]

258. ijo1366_T_ECOLI_1639_VALabcpp
   H2O [cytosol] + ATP [cytosol] + L-Valine [periplasm] => ADP [cytosol] + Phosphate [cytosol] + H+ [cytosol] + L-Valine [cytosol]

259. ijo1366_T_ECOLI_1910_HXAtex
   hxa [extracellular space] <=> hxa [periplasm]

260. ijo1366_ECOLI_1533_FACOAL60t2pp_nottransport
   ATP [cytosol] + CoA [cytosol] + H+ [periplasm] + hxa [periplasm] => PPi [cytosol] + AMP [cytosol] + H+ [cytosol] + hxcoa [cytosol]

261. ijo1366_T_ECOLI_1842_HEXt2rpp
   H+ [periplasm] + hxa [periplasm] <=> H+ [cytosol] + hxa [cytosol]

262. ijo1366_T_ECOLI_1406_2AGPE141tipp
   2agpe141 [periplasm] => 2-Acyl-sn-glycero-3-phosphoethanolamine (n-C14:1) [cytosol]

263. ijo1366_T_ECOLI_1625_PHEMEabcpp
   H2O [cytosol] + ATP [cytosol] + Heme [cytosol] => ADP [cytosol] + Phosphate [cytosol] + pheme [periplasm] + H+ [cytosol]

264. ijo1366_T_ECOLI_2005_PHEMEtiex
   pheme [periplasm] => pheme [extracellular space]

265. ijo1366_T_ECOLI_1400_23DAPPAtex
   23dappa [extracellular space] <=> 23dappa [periplasm]

266. ijo1366_T_ECOLI_1401_23DAPPAt2pp
   H+ [periplasm] + 23dappa [periplasm] => H+ [cytosol] + 2,3-Diaminopropionate [cytosol]

267. ijo1366_T_ECOLI_1924_L_LACtex
   lac-L [extracellular space] <=> lac-L [periplasm]

268. ijo1366_T_ECOLI_1851_L_LACt2rpp
   H+ [periplasm] + lac-L [periplasm] <=> H+ [cytosol] + lac-L [cytosol]